Riboflavin metabolism in Midichloria mitochondrii (strain IricVA)
Subsystem of Path2Models BMID000000141706, a genome-scale metabolic model of Midichloria mitochondrii (strain IricVA). It holds 11 reactions and 5 genes.
The model assigns no subsystems; reactions are grouped by the KEGG pathway of their KEGG reaction, so a group may be only a fragment of its pathway. Arrows are two-way because the pipeline did not curate directions.

1. ATP:FMN adenylyltransferase, EC 2.7.7.2
   H(+) + ATP + flavin mononucleotide <=> diphosphate(3-) + FAD  (intracellular)
   Genes: midi_00410 or MetaCyc_GI3H_410_MONOMER
   KEGG R00161

2. GTP 7,8-8,9-dihydrolase (diphosphate-forming), EC 3.5.4.25
   3 H2O + GTP <=> 2 H(+) + diphosphate(3-) + formate + 2,5-diamino-4-hydroxy-6-(5-phosphonatoribosylamino)pyrimidine(3-)  (intracellular)
   KEGG R00425

3. 2,5-Diamino-6-hydroxy-4-(5-phosphoribosylamino)-pyrimidine 2-aminohydrolase, EC 3.5.4.26
   H(+) + H2O + 2,5-diamino-4-hydroxy-6-(5-phosphonatoribosylamino)pyrimidine(3-) <=> NH4(+) + 5-amino-6-(5-phospho-D-ribosylamino)uracil  (intracellular)
   KEGG R03459

4. 5-amino-6-(5-phosphoribitylamino)uracil:NADP+ 1'-oxidoreductase, EC 1.1.1.193
   H(+) + 5-amino-6-(5-phospho-D-ribosylamino)uracil + NADPH <=> 5-amino-6-(5-phospho-D-ribitylamino)uracil + NADP(+)  (intracellular)
   KEGG R03458

5. R07280, EC 3.1.3.-
   5-amino-6-(D-ribitylamino)uracil + phosphate <=> 5-amino-6-(5-phospho-D-ribitylamino)uracil + H2O  (intracellular)
   KEGG R07280

6. FMNH2:NADP+ oxidoreductase, EC 1.5.1.-, 1.5.1.29, 1.5.1.38, 1.5.1.39
   2 H(+) + flavin mononucleotide + NADPH <=> FMNH2 + NADP(+)  (intracellular)
   Genes: MetaCyc_GI3H_965_MONOMER
   KEGG R05706

7. D-ribulose 5-phosphate formate-lyase (L-3,4-dihydroxybutan-2-one 4-phosphate-forming), EC 4.1.99.12
   H(+) + 1-deoxy-L-glycero-tetrulose 4-phosphate + formate <=> D-ribulose 5-phosphate(2-)  (intracellular)
   KEGG R07281

8. ATP:riboflavin 5'-phosphotransferase, EC 2.7.1.26
   H(+) + flavin mononucleotide + ADP <=> riboflavin + ATP  (intracellular)
   Genes: midi_00410 or MetaCyc_GI3H_410_MONOMER
   KEGG R00549

9. CTP:riboflavin 5'-phosphotransferase, EC 2.7.1.161
   H(+) + CDP + flavin mononucleotide <=> riboflavin + CTP(3-)  (intracellular)
   Genes: midi_00410
   KEGG R08574

10. 6,7-Dimethyl-8-(1-D-ribityl)lumazine:6,7-dimethyl-8-(1-D-ribityl)lumazine 2,3-butanediyltransferase, EC 2.5.1.9
   H(+) + riboflavin + 5-amino-6-(D-ribitylamino)uracil <=> H(+) + 2 6,7-dimethyl-8-(1-D-ribityl)lumazine  (intracellular)
   Genes: MetaCyc_GI3H_861_MONOMER
   KEGG R00066

11. 5-amino-6-(D-ribitylamino)uracil butanedionetransferase, EC 2.5.1.78, 2.5.1.9
   H(+) + 6,7-dimethyl-8-(1-D-ribityl)lumazine + 2 H2O + phosphate <=> H(+) + 1-deoxy-L-glycero-tetrulose 4-phosphate + 5-amino-6-(D-ribitylamino)uracil  (intracellular)
   Genes: midi_00862 or MetaCyc_GI3H_861_MONOMER
   KEGG R04457

Genes: midi_00410, MetaCyc_GI3H_410_MONOMER, midi_00862, MetaCyc_GI3H_861_MONOMER, MetaCyc_GI3H_965_MONOMER